filtered-Reactions.tbl (DriesClose/Validation-PaRMMoSaHN): glucosinolate biosynthesis from phenylalanine
Organism: an organism or community that the file does not name
7 reactions and 3 genes.

1. L-Cysteine hydrogen-sulfide-lyase (deaminating; pyruvate-forming) (rxn00566_c0), EC 4.4.1.1, 4.2.1.15
   H2O + L-Cysteine -> H+ + Pyruvate + NH3 + H2S  (cytosol)
   Genes: MAHDIM_00730 or MAHDIM_04655 or MAHDIM_11165

2. L-Cystine L-Cysteine-lyase (deaminating) (rxn01735_c0), EC 4.4.1.1, 4.2.1.15
   H2O + L-Cystine <-> Pyruvate + NH3 + Thiocysteine  (cytosol)
   Genes: MAHDIM_00730 or MAHDIM_04655 or MAHDIM_11165

3. Cystathionine L-homocysteine-lyase (deaminating) (rxn00950_c0), EC 4.4.1.13, 4.4.1.6, 4.4.1.8
   H2O + Cystathionine -> Pyruvate + NH3 + Homocysteine  (cytosol)
   Genes: MAHDIM_00730 or MAHDIM_04655

4. Selenocystathionine L-homocysteine-lyase (deaminating) (rxn03379_c0), EC 4.4.1.13, 4.4.1.6, 4.4.1.8
   H2O + Selenocystathionine -> Pyruvate + NH3 + Selenohomocysteine  (cytosol)
   Genes: MAHDIM_00730 or MAHDIM_04655

5. S-Alkyl-L-cysteine alkylthiol-lyase (deaminating) (rxn06282_c0), EC 4.4.1.13, 4.4.1.6, 4.4.1.8
   H2O + H+ + S-Alkyl-L-cysteine -> Pyruvate + NH3 + Alkyl thiol  (cytosol)
   Genes: MAHDIM_00730 or MAHDIM_04655

6. RS-CH2-CH(NH3+)COO- thiol-lyase (deaminating) (rxn06404_c0), EC 4.4.1.13, 4.4.1.6, 4.4.1.8
   H2O + H+ + S-Aryl-L-cysteine -> Pyruvate + NH3 + RSH  (cytosol)
   Genes: MAHDIM_00730 or MAHDIM_04655

7. L-cystathionine L-homocysteine-lyase (deaminating; pyruvate-forming) (rxn15166_c0), EC 4.4.1.13, 4.4.1.6, 4.4.1.8
   H2O + (2R)-2-azaniumyl-4-{[(2R)-2-azaniumyl-2-carboxylatoethyl]sulfanyl}butanoate -> Pyruvate + NH3 + Homocysteine  (cytosol)
   Genes: MAHDIM_00730 or MAHDIM_04655